Model Exported from COBRA Toolbox (emilpaulitz/PCM): MetaCyc:glycolysis IV
Organism: an organism or community that the file does not name
8 reactions and 21 genes.

1. 2-phospho-D-glycerate hydro-lyase (phosphoenolpyruvate-forming), EC 4.2.1.11
   2-Phosphoglycerate ⇌ H2O, water + Phosphoenolpyruvate  (chloroplast)
   Genes: IHE45_09G039200 or lcl_JAFBII010000009.1_prot_KAH7672202.1_568 or lcl_JAFBII010000009.1_prot_KAH7672203.1_569

2. D-glyceraldehyde 3-phosphate:NADP+ oxidoreductase, EC 1.2.1.9, 1.2.1.90
   H2O, water + NADP+ + Glyceraldehyde 3-phosphate → NADPH + 2 H+, proton + 3-Phosphoglycerate  (chloroplast)
   Genes: IHE45_03G025900
   Note: Imported from aragem model, gpr from Uniprot

3. ATP:D-fructose-6-phosphate 1-phosphotransferase, EC 2.7.1.11
   Adenosine 5-triphosphate + H+, proton + D-Fructose 6-phosphate → Adenosine 5-diphosphate + Fructose 1,6-bisphosphate  (chloroplast)
   Genes: IHE45_06G077400 or IHE45_18G069400

4. ATP:3-phospho-D-glycerate 1-phosphotransferase, EC 2.7.2.3
   Adenosine 5-triphosphate + 3-Phosphoglycerate ⇌ Adenosine 5-diphosphate + 3-Phospho-D-glyceroyl phosphate  (chloroplast)
   Genes: IHE45_15G097900 or lcl_JAFBII010000006.1_prot_KAH7679113.1_618 or lcl_JAFBII010000015.1_prot_KAH7661951.1_1398 or lcl_JAFBII010000019.1_prot_KAH7654507.1_2324

5. Pyr kinase, EC 2.7.1.40
   Adenosine 5-diphosphate + Phosphoenolpyruvate + H+, proton → Adenosine 5-triphosphate + Pyruvate  (chloroplast)
   Genes: (At1g32440 and lcl_JAFBII010000015.1_prot_KAH7661404.1_851) or (lcl_JAFBII010000015.1_prot_KAH7661404.1_851 and At5g52920)

6. D-fructose-1,6-bisphosphate D-glyceraldehyde-3-phosphate-lyase (glycerone-phosphate-forming), EC 4.1.2.13
   Fructose 1,6-bisphosphate ⇌ 4 H+, proton + Dihydroxyacetone phosphate + Glyceraldehyde 3-phosphate  (chloroplast)
   Genes: IHE45_05G030900 or IHE45_10G075100 or IHE45_17G098000 or lcl_JAFBII010000010.1_prot_KAH7671171.1_1113 or lcl_JAFBII010000017.1_prot_KAH7658583.1_1459

7. D-glyceraldehyde-3-phosphate aldose-ketose-isomerase, EC 5.3.1.1
   Glyceraldehyde 3-phosphate ⇌ Dihydroxyacetone phosphate  (chloroplast)
   Genes: IHE45_14G142800

8. D-phosphoglycerate 2,3-phosphomutase, EC 5.4.2.11, 5.4.2.12
   2-Phosphoglycerate ⇌ 3-Phosphoglycerate  (chloroplast)
   Genes: IHE45_05G210000 or IHE45_05G211200